Pathway: Galactose metabolism - Pantoea sp. SO10
KEGG pathway pans00052
Organism: Pantoea sp. SO10 (Prokaryotes > Bacteria > Enterobacteria > Pantoea)
Projected from a reference pathway through KEGG orthologs, so not all of it need apply to this organism.
Class: Metabolism > Carbohydrate metabolism

## Galactose degradation, Leloir pathway, galactose => alpha-D-glucose-1P (module M00632, complete in this genome)
1) D-Galactose <=> alpha-D-Galactose (R10619, EC 5.1.3.3). Catalysed by aldose 1-epimerase: galM (FCN45_05995).
2) alpha-D-Galactose => alpha-D-Galactose 1-phosphate. ATP + alpha-D-Galactose <=> ADP + alpha-D-Galactose 1-phosphate (R01092, EC 2.7.1.6). Catalysed by galactokinase: galK (FCN45_06000).
3) alpha-D-Galactose 1-phosphate + UDP-glucose <=> UDP-alpha-D-galactose + D-Glucose 1-phosphate. UDP-glucose + alpha-D-Galactose 1-phosphate <=> D-Glucose 1-phosphate + UDP-alpha-D-galactose (R00955, EC 2.7.7.12). Catalysed by UDPglucose--hexose-1-phosphate uridylyltransferase: galT (FCN45_06005).
4) UDP-alpha-D-galactose <=> UDP-glucose. UDP-glucose <=> UDP-alpha-D-galactose (R00291, EC 5.1.3.2). Catalysed by UDP-glucose 4-epimerase: galE (FCN45_12465), galE (FCN45_12705).

## Galactonate degradation, De Ley-Doudoroff pathway, galactonate => glycerate-3P (module M00552, complete in this genome)
1) D-Galactonate => 2-Dehydro-3-deoxy-D-galactonate. D-Galactonate <=> 2-Dehydro-3-deoxy-D-galactonate + H2O (R03033, EC 4.2.1.6). Catalysed by galactonate dehydratase: dgoD (FCN45_00045).
2) 2-Dehydro-3-deoxy-D-galactonate => 2-Dehydro-3-deoxy-6-phospho-D-galactonate. ATP + 2-Dehydro-3-deoxy-D-galactonate <=> ADP + 2-Dehydro-3-deoxy-6-phospho-D-galactonate (R03387, EC 2.7.1.58). Catalysed by 2-dehydro-3-deoxygalactonokinase: FCN45_00035.
3) 2-Dehydro-3-deoxy-6-phospho-D-galactonate => D-Glyceraldehyde 3-phosphate. 2-Dehydro-3-deoxy-6-phospho-D-galactonate <=> Pyruvate + D-Glyceraldehyde 3-phosphate (R01064, EC 4.1.2.21). Catalysed by 2-dehydro-3-deoxyphosphogalactonate aldolase: FCN45_00040.
4) D-Glyceraldehyde 3-phosphate => 3-Phospho-D-glyceroyl phosphate. D-Glyceraldehyde 3-phosphate + Orthophosphate + NAD+ <=> 3-Phospho-D-glyceroyl phosphate + NADH + H+ (R01061, EC 1.2.1.12). Catalysed by glyceraldehyde 3-phosphate dehydrogenase (phosphorylating): gapA (FCN45_10665), gap (FCN45_11470).
5) 3-Phospho-D-glyceroyl phosphate => 3-Phospho-D-glycerate. ATP + 3-Phospho-D-glycerate <=> ADP + 3-Phospho-D-glyceroyl phosphate (R01512, EC 2.7.2.3). Catalysed by phosphoglycerate kinase: FCN45_15520.

## Further reactions
  UDP-alpha-D-galactose <=> UDP-alpha-D-galactofuranose (R00505, EC 5.4.99.9). Catalysed by UDP-galactopyranose mutase: glf (FCN45_12445).
  D-Tagatose 6-phosphate <=> D-Tagatose 1,6-bisphosphate. D-Tagatose 6-phosphate + ATP <=> D-Tagatose 1,6-bisphosphate + ADP (R03236, EC 2.7.1.11). Catalysed by 6-phosphofructokinase 1: FCN45_09200, pfkA (FCN45_18940).
  D-Tagatose 6-phosphate <=> D-Tagatose 1,6-bisphosphate. CTP + D-Tagatose 6-phosphate <=> CDP + D-Tagatose 1,6-bisphosphate (R03237, EC 2.7.1.11). Catalysed by 6-phosphofructokinase 1: FCN45_09200, pfkA.
  D-Tagatose 6-phosphate <=> D-Tagatose 1,6-bisphosphate. UTP + D-Tagatose 6-phosphate <=> UDP + D-Tagatose 1,6-bisphosphate (R03238, EC 2.7.1.11). Catalysed by 6-phosphofructokinase 1: FCN45_09200, pfkA.
  D-Tagatose 6-phosphate <=> D-Tagatose 1,6-bisphosphate. ITP + D-Tagatose 6-phosphate <=> IDP + D-Tagatose 1,6-bisphosphate (R03239, EC 2.7.1.11). Catalysed by 6-phosphofructokinase 1: FCN45_09200, pfkA.
  D-Galactose <=> D-Tagatose (R13545, EC 5.3.1.4). Catalysed by L-arabinose isomerase: araA (FCN45_08955).
  Lactose => alpha-D-Glucose + D-Galactose. Lactose + H2O <=> alpha-D-Glucose + D-Galactose (R01678, EC 3.2.1.23). Catalysed by beta-galactosidase: FCN45_04445.
  alpha-D-Glucose <=> alpha-D-Glucose 6-phosphate. ATP + alpha-D-Glucose <=> ADP + alpha-D-Glucose 6-phosphate (R01786, EC 2.7.1.2). Catalysed by glucokinase: FCN45_13635.
  Galactan => D-Galactose. Galactan + H2O <=> D-Galactose + Galactan (R01105, EC 3.2.1.23). Catalysed by beta-galactosidase: FCN45_04445.
  Sucrose => D-Glucose + D-Fructose. Sucrose + H2O <=> D-Fructose + D-Glucose (R00801, EC 3.2.1.20). Catalysed by alpha-glucosidase: FCN45_09350.
  D-Glucose 1-phosphate <=> UDP-glucose. UTP + D-Glucose 1-phosphate <=> Diphosphate + UDP-glucose (R00289, EC 2.7.7.9). Catalysed by UTP--glucose-1-phosphate uridylyltransferase: galU (FCN45_10580), galF (FCN45_12470).
  D-Glucose 1-phosphate <=> alpha-D-Glucose 6-phosphate (R00959, EC 5.4.2.2). Catalysed by phosphoglucomutase: FCN45_05765.

## Modules complete in this genome
  Galactonate degradation, De Ley-Doudoroff pathway, galactonate => glycerate-3P (M00552)
  Galactose degradation, Leloir pathway, galactose => alpha-D-glucose-1P (M00632)
  UDP-Gal biosynthesis, Gal => UDP-Gal (M00554)
  UDP-Galf biosynthesis, UDP-Glc => UDP-Galf (M01004)
